Path2Models BMID000000141937: Glycolysis / Gluconeogenesis
Organism: Campylobacter curvus (strain 525.92)
27 reactions and 39 genes.
The model assigns no subsystems; reactions are grouped by the KEGG pathway of their KEGG reaction, so a group may be only a fragment of its pathway. Arrows are two-way because the pipeline did not curate directions.

1. D-fructose-1,6-bisphosphate D-glyceraldehyde-3-phosphate-lyase (glycerone-phosphate-forming) (MNXR2184_i), EC 4.1.2.13
   D-fructofuranose 1,6-bisphosphate(4-) <-> D-glyceraldehyde 3-phosphate + glycerone phosphate  (intracellular)
   Genes: CCV52592_0113 or MetaCyc_GJ9P_114_MONOMER or MetaCyc_GJ9P_827_MONOMER

2. D-glyceraldehyde-3-phosphate:NAD+ oxidoreductase (phosphorylating) (MNXR2549_i), EC 1.2.1.12, 1.2.1.13, 1.2.1.59
   H(+) + NADH(2-) + 3-phosphonato-D-glyceroyl phosphate(4-) <-> D-glyceraldehyde 3-phosphate + NAD(+) + phosphate  (intracellular)
   Genes: CCV52592_1249

3. D-glyceraldehyde-3-phosphate aldose-ketose-isomerase (MNXR5115_i), EC 5.3.1.1
   glycerone phosphate <-> D-glyceraldehyde 3-phosphate  (intracellular)
   Genes: CCV52592_1247 or MetaCyc_GJ9P_408_MONOMER

4. D-glyceraldehyde-3-phosphate:NADP+ oxidoreductase (phosphorylating) (MNXR2550_i), EC 1.2.1.13, 1.2.1.59
   H(+) + 3-phosphonato-D-glyceroyl phosphate(4-) + NADPH <-> NADP(+) + D-glyceraldehyde 3-phosphate + phosphate  (intracellular)
   Genes: CCV52592_1249 or MetaCyc_GJ9P_406_MONOMER

5. D-glyceraldehyde 3-phosphate:NADP+ oxidoreductase (MNXR6972_i), EC 1.2.1.9
   H2O + NADP(+) + D-glyceraldehyde 3-phosphate <-> 2 H(+) + 3-phospho-D-glycerate + NADPH  (intracellular)
   Genes: MetaCyc_GJ9P_406_MONOMER

6. 2-Phospho-D-glycerate 2,3-phosphomutase (MNXR4195_i), EC 5.4.2.1, 5.4.2.4
   3-phospho-D-glycerate <-> 2-phospho-D-glycerate  (intracellular)
   Genes: CCV52592_1044 or MetaCyc_GJ9P_382_MONOMER

7. 2-phospho-D-glycerate hydro-lyase (phosphoenolpyruvate-forming) (MNXR1898_i), EC 4.2.1.11
   H2O + phosphoenolpyruvate <-> 2-phospho-D-glycerate  (intracellular)
   Genes: CCV52592_0615 or MetaCyc_GJ9P_1875_MONOMER

8. ATP:3-phospho-D-glycerate 1-phosphotransferase (MNXR4189_i), EC 2.7.2.3
   3-phosphonato-D-glyceroyl phosphate(4-) + ADP <-> 3-phospho-D-glycerate + ATP  (intracellular)
   Genes: CCV52592_1248 or MetaCyc_GJ9P_407_MONOMER or MetaCyc_GJ9P_1237_MONOMER

9. D-glyceraldehyde-3-phosphate:ferredoxin oxidoreductase (MNXR8399_i), EC 1.2.7.5, 1.2.7.6
   2 H(+) + 3-phospho-D-glycerate + 2 reduced ferredoxin <-> 2 oxidized ferredoxin + H2O + D-glyceraldehyde 3-phosphate  (intracellular)

10. pyruvate:ferredoxin 2-oxidoreductase (CoA-acetylating) (MNXR56605_i), EC 1.2.7.-, 1.2.7.1
   H(+) + CO(2) + reduced ferredoxin + acetyl-CoA(4-) <-> CoA + oxidized ferredoxin + pyruvate  (intracellular)
   Genes: CCV52592_0916 or MetaCyc_GJ9P_314_MONOMER

11. ATP:pyruvate 2-O-phosphotransferase (MNXR4545_i), EC 2.7.1.40
   pyruvate + ATP <-> H(+) + ADP + phosphoenolpyruvate  (intracellular)
   Genes: CCV52592_1356 or CCV52592_1702 or MetaCyc_GJ9P_70_MONOMER or MetaCyc_GJ9P_536_MONOMER

12. ATP:oxaloacetate carboxy-lyase (transphosphorylating;phosphoenolpyruvate-forming) (MNXR4383_i), EC 4.1.1.49
   CO(2) + ADP + phosphoenolpyruvate <-> ATP + oxaloacetate  (intracellular)
   Genes: CCV52592_0965 or MetaCyc_GJ9P_575_MONOMER

13. GTP:oxaloacetate carboxy-lyase (adding GTP;phosphoenolpyruvate-forming) (MNXR55831_i), EC 4.1.1.32
   H(+) + oxaloacetate + GTP <-> CO(2) + GDP(2-) + phosphoenolpyruvate  (intracellular)
   Genes: CCV52592_0965

14. pyruvate:thiamin diphosphate acetaldehydetransferase (decarboxylating) (MNXR59103_i), EC 1.2.4.1, 2.2.1.6, 4.1.1.1
   H(+) + H(+) + pyruvate + Thiamine diphosphate <-> CO(2) + 2-Hydroxyethyl-ThPP  (intracellular)
   Genes: CCV52592_1428 or CCV52592_1429

15. ITP:oxaloacetate carboxy-lyase (adding ITP; phosphoenolpyruvate-forming) (MNXR57656_i), EC 4.1.1.32, 4.1.1.49
   H(+) + CO(2) + phosphoenolpyruvate + IDP <-> ITP(3-) + oxaloacetate  (intracellular)
   Genes: CCV52592_0965

16. (S)-Lactate:NAD+ oxidoreductase (MNXR3215_i), EC 1.1.1.27
   H(+) + NADH(2-) + pyruvate <-> (S)-lactate + NAD(+)  (intracellular)
   Genes: CCV52592_0468 or MetaCyc_GJ9P_1067_MONOMER

17. enzyme N6-(dihydrolipoyl)lysine:NAD+ oxidoreductase (MNXR60456_i), EC 1.8.1.4
   H(+) + NADH(2-) + Enzyme N6-(lipoyl)lysine <-> dihydrolipoylprotein + NAD(+)  (intracellular)
   Genes: CCV52592_1877 or CCV52592_1878 or CCV52592_1879 or CCV52592_1880

18. ethanol:NAD+ oxidoreductase (MNXR648_i), EC 1.1.1.1, 1.1.1.6, 1.1.1.71, 1.1.1.78
   H(+) + NADH(2-) + acetaldehyde <-> ethanol + NAD(+)  (intracellular)

19. Acetaldehyde:NAD+ oxidoreductase (MNXR657_i), EC 1.17.1.4, 1.2.1.18, 1.2.1.19, 1.2.1.21, 1.2.1.22, 1.2.1.24, 1.2.1.28, 1.2.1.3, 1.2.1.31, 1.2.1.32, 1.2.1.36, 1.2.1.39, 1.2.1.41, 1.2.1.46, 1.2.1.47, 1.2.1.48, 1.2.1.5, 1.2.1.69, 1.2.1.8, 1.5.1.12
   H2O + acetaldehyde + NAD(+) <-> 2 H(+) + NADH(2-) + acetate  (intracellular)
   Genes: MetaCyc_GJ9P_926_MONOMER or MetaCyc_GJ9P_1267_MONOMER

20. Acetate:CoA ligase (ADP-forming) (MNXR9724_i), EC 6.2.1.13
   CoA + acetate + ATP <-> acetyl-CoA(4-) + ADP + phosphate  (intracellular)
   Genes: MetaCyc_GJ9P_1580_MONOMER

21. D-Fructose-1,6-bisphosphate 1-phosphohydrolase (MNXR39683_i), EC 3.1.3.11
   H2O + D-fructofuranose 1,6-bisphosphate(4-) <-> beta-D-fructofuranose 6-phosphate(2-) + phosphate  (intracellular)
   Genes: CCV52592_0443 or MetaCyc_GJ9P_670_MONOMER

22. alpha-D-Glucose 6-phosphate ketol-isomerase (MNXR35757_i), EC 5.3.1.9
   beta-D-fructofuranose 6-phosphate(2-) <-> alpha-D-glucose 6-phosphate(2-)  (intracellular)
   Genes: CCV52592_2200 or MetaCyc_GJ9P_1545_MONOMER

23. alpha-D-Glucose 1-phosphate 1,6-phosphomutase (MNXR34277_i), EC 5.4.2.10, 5.4.2.2, 5.4.2.5, 5.4.2.6, 5.4.2.8
   alpha-D-glucose 6-phosphate(2-) <-> alpha-D-glucose 1-phosphate(2-)  (intracellular)
   Genes: CCV52592_0306 or MetaCyc_GJ9P_1279_MONOMER

24. alpha-D-Glucose 6-phosphate ketol-isomerase (MNXR6501_i), EC 5.1.3.15, 5.3.1.9
   alpha-D-glucose 6-phosphate(2-) <-> beta-D-glucose 6-phosphate(2-)  (intracellular)
   Genes: CCV52592_2200

25. D-glucose-6-phosphate aldose-ketose-isomerase (MNXR31472_i), EC 5.3.1.9
   beta-D-fructofuranose 6-phosphate(2-) <-> beta-D-glucose 6-phosphate(2-)  (intracellular)
   Genes: CCV52592_2200 or MetaCyc_GJ9P_1545_MONOMER

26. ATP:D-fructose-6-phosphate 1-phosphotransferase (MNXR39694_i), EC 2.7.1.11
   H(+) + D-fructofuranose 1,6-bisphosphate(4-) + ADP <-> ATP + beta-D-fructofuranose 6-phosphate(2-)  (intracellular)
   Genes: CCV52592_0443

27. ADP:D-fructose-6-phosphate 1-phosphotransferase (MNXR39702_i), EC 2.7.1.146
   H(+) + AMP + D-fructofuranose 1,6-bisphosphate(4-) <-> ADP + beta-D-fructofuranose 6-phosphate(2-)  (intracellular)
   Genes: CCV52592_0443